Organism: Saccharomyces cerevisiae S288C
Source: YMDB

Proteins:
Probable 1-acyl-sn-glycerol-3-phosphate acyltransferase (SLC1, YDL052C, P33333); Glycerol-3-phosphate O-acyltransferase 1 (GPT1, YBL011W, P32784); Glycerol-3-phosphate O-acyltransferase 2 (GPT2, YKR067W, P36148); Lysophospholipid acyltransferase (ALE1, YOR175C, Q08548); CDP-diacylglycerol--glycerol-3-phosphate 3-phosphatidyltransferase (PGS1, YCL004W, P25578); Phosphatidate cytidylyltransferase (CDS1, YBR029C, P38221); Cardiolipin synthase (CRD1, YDL142C, Q07560); Lipase 5 (TGL5, YOR081C, Q12043); Lipase 4 (TGL4, YKR089C, P36165); Phosphatidylglycerophosphatase GEP4, mitochondrial (GEP4, YHR100C, P38812); Taz1p (N1NWI7); Cld1p (N1P9W4); Mitochondrial distribution and morphology protein 35 (MDM35, YKL053C-A, O60200); Mitochondrial distribution and morphology protein 10 (MDM10, YAL010C, P18409); Maintenance of mitochondrial morphology protein 1 (MMM1, YLL006W, P41800); Mitochondrial distribution and morphology protein 34 (MDM34, YGL219C, P53083); Phosphatidate cytidylyltransferase, mitochondrial (TAM41, YGR046W, P53230); Protein UPS1, mitochondrial (UPS1, YLR193C, Q05776); Lysophosphatidic acid:oleoyl-CoA acyltransferase 1 (LOA1, YPR139C, Q06508); Mitochondrial distribution and morphology protein 12 (MDM12, YOL009C, Q92328)

Metabolites:
Coenzyme A; Glycerol 3-phosphate; Pyrophosphate; LPA(16:0/0:0); Cytidine triphosphate; Palmityl-CoA; Dihydroxyacetone phosphate; Cytidine monophosphate; NADPH; NADP; hexadec-2-enoyl-CoA; palmitoyl-CoA; hydron; water; phosphate; PA(16:0/16:1(9Z)); CL(12:0/12:0/16:0/28:1(11Z)); 1-MLCL(0:0/12:0/12:0/16:0); 2-MLCL(12:0/12:0/16:0/0:0); CDP-DG(12:0/12:0); CDP-DG(16:0/28:1(11Z)); PA(12:0/12:0); PG(12:0/12:0); Glycerone phosphate; PGP(12:0/12:0)

Reactions of these enzymes among the pathway's metabolites:
1. PA(12:0/12:0) + Hydrogen Ion + Cytidine triphosphate => Pyrophosphate + CDP-DG(12:0/12:0); enzyme: Phosphatidate cytidylyltransferase (CDS1), Phosphatidate cytidylyltransferase, mitochondrial (TAM41)
2. CDP-DG(12:0/12:0) + Glycerol 3-phosphate => PGP(12:0/12:0) + Hydrogen Ion + Cytidine monophosphate; enzyme: CDP-diacylglycerol--glycerol-3-phosphate 3-phosphatidyltransferase (PGS1)
3. PGP(12:0/12:0) + Water => Phosphate + PG(12:0/12:0); enzyme: Phosphatidylglycerophosphatase GEP4, mitochondrial (GEP4)
4. PG(12:0/12:0) + CDP-DG(16:0/28:1(11Z)) => Cytidine monophosphate + hydron + CL(12:0/12:0/16:0/28:1(11Z)); enzyme: Cardiolipin synthase (CRD1)
5. CL(12:0/12:0/16:0/28:1(11Z)) => 1-MLCL(0:0/12:0/12:0/16:0); enzyme: Cld1p (N1P9W4)
6. 2-MLCL(12:0/12:0/16:0/0:0) => CL(12:0/12:0/16:0/28:1(11Z)); enzyme: Taz1p (N1NWI7)

Pathway: Cardiolipin Biosynthesis CL(12:0/12:0/16:0/28:1(11Z)) (PW005967)